Glutathione metabolism in Ruminococcus bromii L2-63
Subsystem of Path2Models BMID000000142480, a genome-scale metabolic model of Ruminococcus bromii L2-63. It holds 1 reaction and 1 gene.
The model assigns no subsystems; reactions are grouped by the KEGG pathway of their KEGG reaction, so a group may be only a fragment of its pathway. Arrows are two-way because the pipeline did not curate directions.

1. Isocitrate:NADP+ oxidoreductase (decarboxylating) (MNXR31729_i), EC 1.1.1.42
   CO(2) + 2-oxoglutarate + NADPH <-> NADP(+) + isocitrate(3-)  (intracellular)
   Genes: RBR_13580